Degradation of aromatic compounds - Aquirufa lenticrescens
KEGG pathway alen01220
Organism: Aquirufa lenticrescens (Prokaryotes > Bacteria > Bacteroidota > Aquirufa)
Projected from a reference pathway through KEGG orthologs, so not all of it need apply to this organism.
Class: Pathway map

Microorganisms are known to be capable of degrading diverse chemical substances including man-made chemicals in the environment that are mostly aromatic compounds. This diagram illustrates combination patterns of reaction modules for biodegradation of aromatic compounds, consisting of three main types of ring dihydroxylation modules, followed by meta- or ortho-cleavage modules, together with an optional preprocessing module for converting methyl group to carboxyl group on the aromatic ring.

Reactions
  2-Carboxy-2,5-dihydro-5-oxofuran-2-acetate => 2-Oxo-2,3-dihydrofuran-5-acetate. 2-Carboxy-2,5-dihydro-5-oxofuran-2-acetate <=> 2-Oxo-2,3-dihydrofuran-5-acetate + CO2 (R03470, EC 4.1.1.44). Catalysed by 4-carboxymuconolactone decarboxylase: G9X62_05610.
  epsilon-Caprolactone => 6-Hydroxyhexanoic acid. epsilon-Caprolactone + H2O <=> 6-Hydroxyhexanoic acid (R03751, EC 3.1.1.17). Catalysed by gluconolactonase: G9X62_02285.
